Glycerophospholipid metabolism in an organism or community that the file does not name
Subsystem of SRR9206196.asm1 (Gibbons-Lab/2021_microbiome_course_data), a genome-scale metabolic model of an organism or community that the file does not name. It holds 94 reactions and 12 genes.
The model file names no subsystems; reactions are grouped by the subsystem or pathway that their identifiers have in BiGG, VMH, KEGG or MetaCyc, so a group may be only a fragment of its pathway.

1. 2 acyl acyl carrier protein glycerophospho glycerol acyltransferase  n C160 (2AACLPGT161)
   2-Acyl-sn-glycero-3-phosphoglycerol (n-C16:1) + Cis-hexadec-9-enoyl-[acyl-carrier protein] (n-C16:1) => Acyl carrier protein + Phosphatidylglycerol (dihexadec-9-enoyl, n-C16:1)  (cytosol)
   Genes: k141_271_158

2. 2 acyl acyl carrier protein glycerophospho glycerol acyltransferase  n C160 (2AACLPPEAT161)
   2-Acyl-sn-glycero-3-phosphoethanolamine (n-C16:1) + Cis-hexadec-9-enoyl-[acyl-carrier protein] (n-C16:1) => Acyl carrier protein + Phosphatidylethanolamine (dihexadec-9enoyl, n-C16:1)  (cytosol)
   Genes: k141_271_158

3. 2-acyl-glycerophospho-ethanolamine acyltransferase (n-C12:0) (2AGPEAT120)
   2-Acyl-sn-glycero-3-phosphoethanolamine (n-C12:0) + ATP + Dodecanoate (n-C12:0) => AMP + Phosphatidylethanolamine (didodecanoyl, n-C12:0) + Diphosphate  (cytosol)
   Genes: k141_318_10

4. 2-acyl-glycerophospho-ethanolamine acyltransferase (n-C14:0) (2AGPEAT140)
   2-Acyl-sn-glycero-3-phosphoethanolamine (n-C14:0) + ATP + Tetradecanoate (n-C14:0) => AMP + Phosphatidylethanolamine (ditetradecanoyl, n-C14:0) + Diphosphate  (cytosol)
   Genes: k141_318_10

5. 2-acyl-glycerophospho-ethanolamine acyltransferase (n-C14:1) (2AGPEAT141)
   2-Acyl-sn-glycero-3-phosphoethanolamine (n-C14:1) + ATP + Tetradecenoate (n-C14:1) => AMP + Phosphatidylethanolamine (ditetradec-7-enoyl, n-C14:1) + Diphosphate  (cytosol)
   Genes: k141_318_10

6. 2-acyl-glycerophospho-ethanolamine acyltransferase (n-C16:0) (2AGPEAT160), EC 2.3.1.40
   2-Acyl-sn-glycero-3-phosphoethanolamine (n-C16:0) + ATP + Hexadecanoate (n-C16:0) => AMP + Phosphatidylethanolamine (dihexadecanoyl, n-C16:0) + Diphosphate  (cytosol)
   Genes: k141_318_10

7. 2-acyl-glycerophospho-ethanolamine acyltransferase (n-C16:1) (2AGPEAT161)
   2-Acyl-sn-glycero-3-phosphoethanolamine (n-C16:1) + ATP + Hexadecenoate (n-C16:1) => AMP + Phosphatidylethanolamine (dihexadec-9enoyl, n-C16:1) + Diphosphate  (cytosol)
   Genes: k141_318_10

8. 2-acyl-glycerophospho-ethanolamine acyltransferase (n-C18:0) (2AGPEAT180), EC 2.3.1.40
   2-Acyl-sn-glycero-3-phosphoethanolamine (n-C18:0) + ATP + Octadecanoate (n-C18:0) => AMP + Phosphatidylethanolamine (dioctadecanoyl, n-C18:0) + Diphosphate  (cytosol)
   Genes: k141_318_10

9. 2-acyl-glycerophospho-ethanolamine acyltransferase (n-C18:1) (2AGPEAT181)
   2-Acyl-sn-glycero-3-phosphoethanolamine (n-C18:1) + ATP + Octadecenoate (n-C18:1) => AMP + Phosphatidylethanolamine (dioctadec-11-enoyl, n-C18:1) + Diphosphate  (cytosol)
   Genes: k141_318_10

10. 2-acyl-glycerophospho-glycerol acyltransferase (n-C12:0) (2AGPGAT120)
   2-Acyl-sn-glycero-3-phosphoglycerol (n-C12:0) + ATP + Dodecanoate (n-C12:0) => AMP + Phosphatidylglycerol (didodecanoyl, n-C12:0) + Diphosphate  (cytosol)
   Genes: k141_318_10

11. 2-acyl-glycerophospho-glycerol acyltransferase (n-C14:1) (2AGPGAT141)
   2-Acyl-sn-glycero-3-phosphoglycerol (n-C14:1) + ATP + Tetradecenoate (n-C14:1) => AMP + Phosphatidylglycerol (ditetradec-7-enoyl, n-C14:1) + Diphosphate  (cytosol)
   Genes: k141_318_10

12. 2-acyl-glycerophospho-glycerol acyltransferase (n-C16:0) (2AGPGAT160)
   2-Acyl-sn-glycero-3-phosphoglycerol (n-C16:0) + ATP + Hexadecanoate (n-C16:0) => AMP + Phosphatidylglycerol (dihexadecanoyl, n-C16:0) + Diphosphate  (cytosol)
   Genes: k141_318_10

13. Cardiolipin synthase (n-C16:0) (CLPNS160)
   2 Phosphatidylglycerol (dihexadecanoyl, n-C16:0) <=> Cardiolipin (tetrahexadecanoyl, n-C16:0) + Glycerol  (cytosol)
   Genes: k141_271_305

14. CLS
   CDP-1,2-dihexadecanoylglycerol + Phosphatidylglycerol (dihexadecanoyl, n-C16:0) <=> Cardiolipin (tetrahexadecanoyl, n-C16:0) + CMP + H+  (cytosol)

15. 2-acyl-glycerophospho-glycerol acyltransferase (n-C16:1) (2AGPGAT161)
   2-Acyl-sn-glycero-3-phosphoglycerol (n-C16:1) + ATP + Hexadecenoate (n-C16:1) => AMP + Phosphatidylglycerol (dihexadec-9-enoyl, n-C16:1) + Diphosphate  (cytosol)
   Genes: k141_318_10

16. 2-acyl-glycerophospho-glycerol acyltransferase (n-C18:0) (2AGPGAT180)
   2-Acyl-sn-glycero-3-phosphoglycerol (n-C18:0) + ATP + Octadecanoate (n-C18:0) => AMP + Phosphatidylglycerol (dioctadecanoyl, n-C18:0) + Diphosphate  (cytosol)
   Genes: k141_318_10

17. 2-acyl-glycerophospho-glycerol acyltransferase (n-C18:1) (2AGPGAT181)
   2-Acyl-sn-glycero-3-phosphoglycerol (n-C18:1) + ATP + Octadecenoate (n-C18:1) => AMP + Phosphatidylglycerol (dioctadec-11-enoyl, n-C18:1) + Diphosphate  (cytosol)
   Genes: k141_318_10

18. Acyl-(acyl carrier protein):phosphate acyltransferase (C12:0) (ACPPAT120)
   Dodecanoyl-ACP (n-C12:0ACP) + H+ + Phosphate => Acyl carrier protein + Dodecanoly-phosphate (n-C12:0)  (cytosol)
   Genes: k141_251_497 or (k141_251_497 and k141_67_21)

19. Acyl-phosphate:glycerol-3-phosphate acyltransferase (C12:0) (APG3PAT120)
   Dodecanoly-phosphate (n-C12:0) + Glycerol 3-phosphate => 1-dodecanoyl-sn-glycerol 3-phosphate + H+ + Phosphate  (cytosol)
   Genes: k141_85_117

20. 1-tetradecanoyl-sn-glycerol 3-phosphate O-acyltransferase (n-C12:0) (AGPAT120), EC 2.3.1.51
   1-dodecanoyl-sn-glycerol 3-phosphate + Dodecanoyl-ACP (n-C12:0ACP) => Acyl carrier protein + 1,2-didodecanoyl-sn-glycerol 3-phosphate  (cytosol)
   Genes: k141_181_177

21. CDP-diacylglycerol synthetase (n-C12:0) (DASYN120), EC 2.7.7.41
   CTP + H+ + 1,2-didodecanoyl-sn-glycerol 3-phosphate => CDP-1,2-didodecanoylglycerol + Diphosphate  (cytosol)
   Genes: k141_85_6

22. Phosphatidylglycerol synthase (n-C12:0) (PGSA120), EC 2.7.8.5
   CDP-1,2-didodecanoylglycerol + Glycerol 3-phosphate => CMP + H+ + Phosphatidylglycerophosphate (didodecanoyl, n-C12:0)  (cytosol)

23. Acyl-(acyl carrier protein):phosphate acyltransferase (C14:1) (ACPPAT141)
   H+ + Phosphate + Cis-tetradec-7-enoyl-[acyl-carrier protein] (n-C14:1) => Acyl carrier protein + Tetradecanoyl-phosphate (n-C14:1)  (cytosol)
   Genes: k141_251_497 or (k141_251_497 and k141_67_21)

24. Acyl-phosphate:glycerol-3-phosphate acyltransferase (C14:1) (APG3PAT141)
   Glycerol 3-phosphate + Tetradecanoyl-phosphate (n-C14:1) => 1-tetradec-7-enoyl-sn-glycerol 3-phosphate + H+ + Phosphate  (cytosol)
   Genes: k141_85_117

25. 1-tetradec-7-enoyl-sn-glycerol 3-phosphate O-acyltransferase (n-C14:1) (AGPAT141), EC 2.3.1.51
   1-tetradec-7-enoyl-sn-glycerol 3-phosphate + Cis-tetradec-7-enoyl-[acyl-carrier protein] (n-C14:1) => Acyl carrier protein + 1,2-ditetradec-7-enoyl-sn-glycerol 3-phosphate  (cytosol)
   Genes: k141_181_177

26. CDP-diacylglycerol synthetase (n-C14:1) (DASYN141), EC 2.7.7.41
   CTP + H+ + 1,2-ditetradec-7-enoyl-sn-glycerol 3-phosphate => CDP-1,2-ditetradec-7-enoylglycerol + Diphosphate  (cytosol)
   Genes: k141_85_6

27. Phosphatidylglycerol synthase (n-C14:1) (PGSA141)
   CDP-1,2-ditetradec-7-enoylglycerol + Glycerol 3-phosphate => CMP + H+ + Phosphatidylglycerophosphate (ditetradec-7-enoyl, n-C14:1)  (cytosol)

28. Acyl-(acyl carrier protein):phosphate acyltransferase (C16:1) (ACPPAT161)
   H+ + Cis-hexadec-9-enoyl-[acyl-carrier protein] (n-C16:1) + Phosphate => Acyl carrier protein + Hexadecanoyl-phosphate (n-C16:1)  (cytosol)
   Genes: k141_251_497 or (k141_251_497 and k141_67_21)

29. Acyl-phosphate:glycerol-3-phosphate acyltransferase (C16:1) (APG3PAT161)
   Glycerol 3-phosphate + Hexadecanoyl-phosphate (n-C16:1) => 1-hexadec-9-enoyl-sn-glycerol 3-phosphate + H+ + Phosphate  (cytosol)
   Genes: k141_85_117

30. 1-hexadec-7-enoyl-sn-glycerol 3-phosphate O-acyltransferase (n-C16:1) (AGPAT161), EC 2.3.1.51
   1-hexadec-9-enoyl-sn-glycerol 3-phosphate + Cis-hexadec-9-enoyl-[acyl-carrier protein] (n-C16:1) => Acyl carrier protein + 1,2-dihexadec-9-enoyl-sn-glycerol 3-phosphate  (cytosol)
   Genes: k141_181_177

31. CDP-diacylglycerol synthetase (n-C16:1) (DASYN161), EC 2.7.7.41
   CTP + H+ + 1,2-dihexadec-9-enoyl-sn-glycerol 3-phosphate => CDP-1,2-dihexadec-9-enoylglycerol + Diphosphate  (cytosol)
   Genes: k141_85_6

32. Phosphatidylglycerol synthase (n-C16:1) (PGSA161), EC 2.7.8.5
   CDP-1,2-dihexadec-9-enoylglycerol + Glycerol 3-phosphate => CMP + H+ + Phosphatidylglycerophosphate (dihexadec-9-enoyl, n-C16:1)  (cytosol)

33. Diacylglycerol kinase (n-C14:0) (DAGK140)
   1,2-Diacyl-sn-glycerol (ditetradecanoyl, n-C14:0) + ATP => ADP + H+ + 1,2-ditetradecanoyl-sn-glycerol 3-phosphate  (cytosol)

34. CDP-diacylglycerol synthetase (n-C14:0) (DASYN140), EC 2.7.7.41
   CTP + H+ + 1,2-ditetradecanoyl-sn-glycerol 3-phosphate => CDP-1,2-ditetradecanoylglycerol + Diphosphate  (cytosol)
   Genes: k141_85_6

35. Phosphatidylglycerol synthase (n-C14:0) (PGSA140)
   CDP-1,2-ditetradecanoylglycerol + Glycerol 3-phosphate => CMP + H+ + Phosphatidylglycerophosphate (ditetradecanoyl, n-C14:0)  (cytosol)

36. Phosphatidylglycerol phosphate phosphatase (n-C14:0) (PGPP140)
   H2O + Phosphatidylglycerophosphate (ditetradecanoyl, n-C14:0) => Phosphatidylglycerol (ditetradecanoyl, n-C14:0) + Phosphate  (cytosol)

37. Diacylglycerol kinase (n-C16:0) (DAGK160), EC 2.7.1.107
   1,2-Diacyl-sn-glycerol (dihexadecanoyl, n-C16:0) + ATP => ADP + H+ + 1,2-dihexadecanoyl-sn-glycerol 3-phosphate  (cytosol)
   Genes: k141_85_132

38. CDP-diacylglycerol synthetase (n-C16:0) (DASYN160), EC 2.7.7.41
   CTP + H+ + 1,2-dihexadecanoyl-sn-glycerol 3-phosphate => CDP-1,2-dihexadecanoylglycerol + Diphosphate  (cytosol)
   Genes: k141_85_6

39. Phosphatidylglycerol synthase (n-C16:0) (PGSA160), EC 2.7.8.5
   CDP-1,2-dihexadecanoylglycerol + Glycerol 3-phosphate => CMP + H+ + Phosphatidylglycerophosphate (dihexadecanoyl, n-C16:0)  (cytosol)

40. Diacylglycerol kinase (n-C18:0) (DAGK180)
   1,2-Diacyl-sn-glycerol (dioctadecanoyl, n-C18:0) + ATP => ADP + H+ + 1,2-dioctadecanoyl-sn-glycerol 3-phosphate  (cytosol)

41. CDP-diacylglycerol synthetase (n-C18:0) (DASYN180), EC 2.7.7.41
   CTP + H+ + 1,2-dioctadecanoyl-sn-glycerol 3-phosphate => CDP-1,2-dioctadecanoylglycerol + Diphosphate  (cytosol)
   Genes: k141_85_6

42. Phosphatidylglycerol synthase (n-C18:0) (PGSA180), EC 2.7.8.5
   CDP-1,2-dioctadecanoylglycerol + Glycerol 3-phosphate => CMP + H+ + Phosphatidylglycerophosphate (dioctadecanoyl, n-C18:0)  (cytosol)

43. Diacylglycerol kinase (n-C18:1) (DAGK181)
   1,2-Diacyl-sn-glycerol (dioctadec-11-enoyl, n-C18:1) + ATP => ADP + H+ + 1,2-dioctadec-11-enoyl-sn-glycerol 3-phosphate  (cytosol)

44. CDP-diacylglycerol synthetase (n-C18:1) (DASYN181), EC 2.7.7.41
   CTP + H+ + 1,2-dioctadec-11-enoyl-sn-glycerol 3-phosphate => CDP-1,2-dioctadec-11-enoylglycerol + Diphosphate  (cytosol)
   Genes: k141_85_6

45. Phosphatidylglycerol synthase (n-C18:1) (PGSA181), EC 2.7.8.5
   CDP-1,2-dioctadec-11-enoylglycerol + Glycerol 3-phosphate => CMP + H+ + Phosphatidylglycerophosphate (dioctadec-11-enoyl, n-C18:1)  (cytosol)

46. Phosphatidylglycerol phosphate phosphatase (periplasm, n-C14:0) (PGPP120pp), EC 3.1.3.27
   H2O + Phosphatidylglycerophosphate (didodecanoyl, n-C12:0) => Phosphatidylglycerol (didodecanoyl, n-C12:0) + Phosphate  (periplasm)

47. Cardiolipin synthase (periplasmic, n-C12:0) (CLPNS120pp)
   2 Phosphatidylglycerol (didodecanoyl, n-C12:0) <=> Cardiolipin (tetradodecanoyl, n-C12:0) + Glycerol  (periplasm)
   Genes: k141_251_396 or k141_271_305

48. Cardiolipin hydrolase (periplasm, n-C12:0) (CLPNH120pp)
   Cardiolipin (tetradodecanoyl, n-C12:0) + H2O => H+ + 1,2-didodecanoyl-sn-glycerol 3-phosphate + Phosphatidylglycerol (didodecanoyl, n-C12:0)  (periplasm)

49. Phospholipase A2 (phosphatidate, n-C12:0) (periplasm) (PLIPA2A120pp), EC 3.1.1.4
   H2O + 1,2-didodecanoyl-sn-glycerol 3-phosphate => 1-dodecanoyl-sn-glycerol 3-phosphate + Dodecanoate (n-C12:0) + H+  (periplasm)

50. Lysophospholipase L1 (2-acylglycerophosphotidate, n-C12:0) (periplasm) (LPLIPAL1A120pp), EC 3.1.1.5
   1-dodecanoyl-sn-glycerol 3-phosphate + H2O => Dodecanoate (n-C12:0) + Glycerol 3-phosphate + H+  (periplasm)

51. Phospholipase A1 (phosphatidylglycerol, n-C12:0) (periplasm) (PLIPA1G120pp)
   H2O + Phosphatidylglycerol (didodecanoyl, n-C12:0) => 2-Acyl-sn-glycero-3-phosphoglycerol (n-C12:0) + Dodecanoate (n-C12:0) + H+  (periplasm)

52. Cardiolipin synthase (periplasmic, n-C14:0) (CLPNS140pp)
   2 Phosphatidylglycerol (ditetradecanoyl, n-C14:0) <=> Cardiolipin (tetratetradecanoyl, n-C14:0) + Glycerol  (periplasm)
   Genes: k141_251_396 or k141_271_305

53. Cardiolipin hydrolase (periplasm, n-C14:0) (CLPNH140pp)
   Cardiolipin (tetratetradecanoyl, n-C14:0) + H2O => H+ + 1,2-ditetradecanoyl-sn-glycerol 3-phosphate + Phosphatidylglycerol (ditetradecanoyl, n-C14:0)  (periplasm)

54. Phosphatidate phosphatase (periplasmic, n-C14:0) (PAPA140pp)
   H2O + 1,2-ditetradecanoyl-sn-glycerol 3-phosphate => 1,2-Diacyl-sn-glycerol (ditetradecanoyl, n-C14:0) + Phosphate  (periplasm)

55. Cardiolipin synthase (periplasmic, n-C14:1) (CLPNS141pp)
   2 Phosphatidylglycerol (ditetradec-7-enoyl, n-C14:1) <=> Cardiolipin (tetratetradec-7-enoyl, n-C14:1) + Glycerol  (periplasm)
   Genes: k141_251_396 or k141_271_305

56. Cardiolipin hydrolase (periplasm, n-C14:1) (CLPNH141pp)
   Cardiolipin (tetratetradec-7-enoyl, n-C14:1) + H2O => H+ + 1,2-ditetradec-7-enoyl-sn-glycerol 3-phosphate + Phosphatidylglycerol (ditetradec-7-enoyl, n-C14:1)  (periplasm)

57. Phospholipase A2 (phosphatidate, n-C14:1) (periplasm) (PLIPA2A141pp), EC 3.1.1.4
   H2O + 1,2-ditetradec-7-enoyl-sn-glycerol 3-phosphate => 1-tetradec-7-enoyl-sn-glycerol 3-phosphate + H+ + Tetradecenoate (n-C14:1)  (periplasm)

58. Lysophospholipase L1 (2-acylglycerophosphotidate, n-C14:1) (periplasm) (LPLIPAL1A141pp), EC 3.1.1.5
   1-tetradec-7-enoyl-sn-glycerol 3-phosphate + H2O => Glycerol 3-phosphate + H+ + Tetradecenoate (n-C14:1)  (periplasm)

59. Phospholipase A1 (phosphatidylglycerol, n-C14:1) (periplasm) (PLIPA1G141pp)
   H2O + Phosphatidylglycerol (ditetradec-7-enoyl, n-C14:1) => 2-Acyl-sn-glycero-3-phosphoglycerol (n-C14:1) + H+ + Tetradecenoate (n-C14:1)  (periplasm)

60. Cardiolipin synthase (periplasmic, n-C16:0) (CLPNS160pp)
   2 Phosphatidylglycerol (dihexadecanoyl, n-C16:0) <=> Cardiolipin (tetrahexadecanoyl, n-C16:0) + Glycerol  (periplasm)
   Genes: k141_251_396 or k141_271_305

61. Cardiolipin hydrolase (periplasm, n-C16:0) (CLPNH160pp)
   Cardiolipin (tetrahexadecanoyl, n-C16:0) + H2O => H+ + 1,2-dihexadecanoyl-sn-glycerol 3-phosphate + Phosphatidylglycerol (dihexadecanoyl, n-C16:0)  (periplasm)

62. Phosphatidate phosphatase (periplasmic, n-C16:0) (PAPA160pp), EC 3.1.3.4
   H2O + 1,2-dihexadecanoyl-sn-glycerol 3-phosphate => 1,2-Diacyl-sn-glycerol (dihexadecanoyl, n-C16:0) + Phosphate  (periplasm)

63. Phospholipase A1 (phosphatidylglycerol, n-C16:0) (periplasm) (PLIPA1G160pp)
   H2O + Phosphatidylglycerol (dihexadecanoyl, n-C16:0) => 2-Acyl-sn-glycero-3-phosphoglycerol (n-C16:0) + H+ + Hexadecanoate (n-C16:0)  (periplasm)

64. Cardiolipin synthase (periplasmic, n-C16:1) (CLPNS161pp)
   2 Phosphatidylglycerol (dihexadec-9-enoyl, n-C16:1) <=> Cardiolipin (tetrahexadec-9-enoyl, n-C16:1) + Glycerol  (periplasm)
   Genes: k141_251_396 or k141_271_305

65. Cardiolipin hydrolase (periplasm, n-C16:1) (CLPNH161pp)
   Cardiolipin (tetrahexadec-9-enoyl, n-C16:1) + H2O => H+ + 1,2-dihexadec-9-enoyl-sn-glycerol 3-phosphate + Phosphatidylglycerol (dihexadec-9-enoyl, n-C16:1)  (periplasm)

66. Phospholipase A2 (phosphatidate, n-C16:1) (periplasm) (PLIPA2A161pp)
   H2O + 1,2-dihexadec-9-enoyl-sn-glycerol 3-phosphate => 1-hexadec-9-enoyl-sn-glycerol 3-phosphate + H+ + Hexadecenoate (n-C16:1)  (periplasm)

67. Lysophospholipase L1 (2-acylglycerophosphotidate, n-C16:1) (periplasm) (LPLIPAL1A161pp)
   1-hexadec-9-enoyl-sn-glycerol 3-phosphate + H2O => Glycerol 3-phosphate + H+ + Hexadecenoate (n-C16:1)  (periplasm)

68. Phospholipase A1 (phosphatidylglycerol, n-C16:1) (periplasm) (PLIPA1G161pp)
   H2O + Phosphatidylglycerol (dihexadec-9-enoyl, n-C16:1) => 2-Acyl-sn-glycero-3-phosphoglycerol (n-C16:1) + H+ + Hexadecenoate (n-C16:1)  (periplasm)

69. Cardiolipin synthase (periplasmic, n-C18:0) (CLPNS180pp)
   2 Phosphatidylglycerol (dioctadecanoyl, n-C18:0) <=> Cardiolipin (tetraoctadecanoyl, n-C18:0) + Glycerol  (periplasm)
   Genes: k141_251_396 or k141_271_305

70. Cardiolipin hydrolase (periplasm, n-C18:0) (CLPNH180pp)
   Cardiolipin (tetraoctadecanoyl, n-C18:0) + H2O => H+ + 1,2-dioctadecanoyl-sn-glycerol 3-phosphate + Phosphatidylglycerol (dioctadecanoyl, n-C18:0)  (periplasm)

71. Phosphatidate phosphatase (periplasmic, n-C18:0) (PAPA180pp)
   H2O + 1,2-dioctadecanoyl-sn-glycerol 3-phosphate => 1,2-Diacyl-sn-glycerol (dioctadecanoyl, n-C18:0) + Phosphate  (periplasm)

72. Phospholipase A1 (phosphatidylglycerol, n-C18:0) (periplasm) (PLIPA1G180pp)
   H2O + Phosphatidylglycerol (dioctadecanoyl, n-C18:0) => 2-Acyl-sn-glycero-3-phosphoglycerol (n-C18:0) + H+ + Octadecanoate (n-C18:0)  (periplasm)

73. Cardiolipin synthase (periplasmic, n-C18:1) (CLPNS181pp)
   2 Phosphatidylglycerol (dioctadec-11-enoyl, n-C18:1) <=> Cardiolipin (tetraoctadec-11-enoyl, n-C18:1) + Glycerol  (periplasm)
   Genes: k141_251_396 or k141_271_305

74. Cardiolipin hydrolase (periplasm, n-C18:1) (CLPNH181pp)
   Cardiolipin (tetraoctadec-11-enoyl, n-C18:1) + H2O => H+ + 1,2-dioctadec-11-enoyl-sn-glycerol 3-phosphate + Phosphatidylglycerol (dioctadec-11-enoyl, n-C18:1)  (periplasm)

75. Phosphatidate phosphatase (periplasmic, n-C18:1) (PAPA181pp)
   H2O + 1,2-dioctadec-11-enoyl-sn-glycerol 3-phosphate => 1,2-Diacyl-sn-glycerol (dioctadec-11-enoyl, n-C18:1) + Phosphate  (periplasm)

76. Phospholipase A1 (phosphatidylglycerol, n-C18:1) (periplasm) (PLIPA1G181pp)
   H2O + Phosphatidylglycerol (dioctadec-11-enoyl, n-C18:1) => 2-Acyl-sn-glycero-3-phosphoglycerol (n-C18:1) + H+ + Octadecenoate (n-C18:1)  (periplasm)

77. Phosphatidylglycerol phosphate phosphatase (periplasm, n-C14:0) (PGPP140pp)
   H2O + Phosphatidylglycerophosphate (ditetradecanoyl, n-C14:0) => Phosphatidylglycerol (ditetradecanoyl, n-C14:0) + Phosphate  (periplasm)

78. Phosphatidylglycerol phosphate phosphatase (periplasm, n-C14:1) (PGPP141pp)
   H2O + Phosphatidylglycerophosphate (ditetradec-7-enoyl, n-C14:1) => Phosphatidylglycerol (ditetradec-7-enoyl, n-C14:1) + Phosphate  (periplasm)

79. Phosphatidylglycerol phosphate phosphatase (periplasm, n-C16:0) (PGPP160pp), EC 3.1.3.27
   H2O + Phosphatidylglycerophosphate (dihexadecanoyl, n-C16:0) => Phosphatidylglycerol (dihexadecanoyl, n-C16:0) + Phosphate  (periplasm)

80. Phosphatidylglycerol phosphate phosphatase (periplasm, n-C16:1) (PGPP161pp), EC 3.1.3.27
   H2O + Phosphatidylglycerophosphate (dihexadec-9-enoyl, n-C16:1) => Phosphatidylglycerol (dihexadec-9-enoyl, n-C16:1) + Phosphate  (periplasm)

81. Phosphatidylglycerol phosphate phosphatase (periplasm, n-C18:0) (PGPP180pp), EC 3.1.3.27
   H2O + Phosphatidylglycerophosphate (dioctadecanoyl, n-C18:0) => Phosphatidylglycerol (dioctadecanoyl, n-C18:0) + Phosphate  (periplasm)

82. Phosphatidylglycerol phosphate phosphatase (periplasm, n-C18:1) (PGPP181pp), EC 3.1.3.27
   H2O + Phosphatidylglycerophosphate (dioctadec-11-enoyl, n-C18:1) => Phosphatidylglycerol (dioctadec-11-enoyl, n-C18:1) + Phosphate  (periplasm)

83. Phospholipase A1 (phosphatidylethanolamine, n-C12:0) (periplasm) (PLIPA1E120pp)
   H2O + Phosphatidylethanolamine (didodecanoyl, n-C12:0) => 2-Acyl-sn-glycero-3-phosphoethanolamine (n-C12:0) + Dodecanoate (n-C12:0) + H+  (periplasm)

84. Phospholipase A1 (phosphatidylethanolamine, n-C14:0) (periplasm) (PLIPA1E140pp)
   H2O + Phosphatidylethanolamine (ditetradecanoyl, n-C14:0) => 2-Acyl-sn-glycero-3-phosphoethanolamine (n-C14:0) + H+ + Tetradecanoate (n-C14:0)  (periplasm)

85. Phospholipase A1 (phosphatidylethanolamine, n-C14:1) (periplasm) (PLIPA1E141pp)
   H2O + Phosphatidylethanolamine (ditetradec-7-enoyl, n-C14:1) => 2-Acyl-sn-glycero-3-phosphoethanolamine (n-C14:1) + H+ + Tetradecenoate (n-C14:1)  (periplasm)

86. Phospholipase A1 (phosphatidylethanolamine, n-C16:0) (periplasm) (PLIPA1E160pp), EC 3.1.1.32
   H2O + Phosphatidylethanolamine (dihexadecanoyl, n-C16:0) => 2-Acyl-sn-glycero-3-phosphoethanolamine (n-C16:0) + H+ + Hexadecanoate (n-C16:0)  (periplasm)

87. Phospholipase A1 (phosphatidylethanolamine, n-C16:1) (periplasm) (PLIPA1E161pp)
   H2O + Phosphatidylethanolamine (dihexadec-9enoyl, n-C16:1) => 2-Acyl-sn-glycero-3-phosphoethanolamine (n-C16:1) + H+ + Hexadecenoate (n-C16:1)  (periplasm)

88. Phospholipase A1 (phosphatidylethanolamine, n-C18:0) (periplasm) (PLIPA1E180pp), EC 3.1.1.32
   H2O + Phosphatidylethanolamine (dioctadecanoyl, n-C18:0) => 2-Acyl-sn-glycero-3-phosphoethanolamine (n-C18:0) + H+ + Octadecanoate (n-C18:0)  (periplasm)

89. Phospholipase A1 (phosphatidylethanolamine, n-C18:1) (periplasm) (PLIPA1E181pp)
   H2O + Phosphatidylethanolamine (dioctadec-11-enoyl, n-C18:1) => 2-Acyl-sn-glycero-3-phosphoethanolamine (n-C18:1) + H+ + Octadecenoate (n-C18:1)  (periplasm)

90. Glycerol-3-phosphate acyltransferase (C12:0) (G3PAT120), EC 2.3.1.15
   Dodecanoyl-ACP (n-C12:0ACP) + Glycerol 3-phosphate => 1-dodecanoyl-sn-glycerol 3-phosphate + Acyl carrier protein  (cytosol)
   Genes: k141_251_497 or k141_67_21

91. Glycerol-3-phosphate acyltransferase (C14:1) (G3PAT141), EC 2.3.1.15
   Glycerol 3-phosphate + Cis-tetradec-7-enoyl-[acyl-carrier protein] (n-C14:1) => 1-tetradec-7-enoyl-sn-glycerol 3-phosphate + Acyl carrier protein  (cytosol)
   Genes: k141_67_21

92. Glycerol-3-phosphate acyltransferase (C16:1) (G3PAT161), EC 2.3.1.15
   Glycerol 3-phosphate + Cis-hexadec-9-enoyl-[acyl-carrier protein] (n-C16:1) => 1-hexadec-9-enoyl-sn-glycerol 3-phosphate + Acyl carrier protein  (cytosol)
   Genes: k141_251_497 or k141_67_21 or k141_85_117

93. Glycerol 3 phosphate dehydrogenase  NAD (G3PD1ir), EC 1.1.1.8, 1.1.1.94
   Dihydroxyacetone phosphate + H+ + NADH <=> Glycerol 3-phosphate + NAD+  (cytosol)
   Genes: k141_28_6

94. Glycerol 3 phosphate dehydrogenase  menaquinone 7 (G3PD4)
   Glycerol 3-phosphate + Menaquinone 7 => Dihydroxyacetone phosphate + Menaquinol 7  (cytosol)
   Genes: k141_85_75